Lysine biosynthesis in Lacticaseibacillus rhamnosus
Subsystem of Lactobacillus rhamnosus strain Lrh45 (Tjmoutinho/Lactobacillus), a genome-scale metabolic model of Lacticaseibacillus rhamnosus. It holds 8 reactions and 7 genes.
The model file names no subsystems; reactions are grouped by the subsystem or pathway that their identifiers have in BiGG, VMH, KEGG or MetaCyc, so a group may be only a fragment of its pathway.

1. Acetyl-L,L-diaminopimelate aminotransferase (rxn03086_c), EC 2.6.1.-
   2-Oxoglutarate + N-acetyl-LL-2,6-diaminopimelate <-> L-Glutamate + L-2-Acetamido-6-oxopimelate  (cytosol)
   Genes: 47715_._174_._peg_._2158 or 47715_._174_._peg_._239 or 47715_._174_._peg_._540

2. Acetyl-CoA:L-2,3,4,5-tetrahydrodipicolinate N2-acetyltransferase (rxn03030_c), EC 2.3.1.89
   H2O + Acetyl-CoA + tetrahydrodipicolinate <-> CoA + L-2-Acetamido-6-oxopimelate  (cytosol)
   Genes: 47715_._174_._peg_._2177

3. N6-Acetyl-LL-2,6-diaminoheptanedioate amidohydrolase (rxn01972_c), EC 3.5.1.47
   H2O + N-acetyl-LL-2,6-diaminopimelate <-> Acetate + LL-2,6-Diaminopimelate  (cytosol)
   Genes: 47715_._174_._peg_._2178

4. LL-2,6-Diaminoheptanedioate 2-epimerase (rxn01974_c), EC 5.1.1.7
   LL-2,6-Diaminopimelate <-> meso-2,6-Diaminopimelate  (cytosol)
   Genes: 47715_._174_._peg_._2171

5. meso-2,6-diaminoheptanedioate carboxy-lyase (L-lysine-forming) (rxn00313_c), EC 4.1.1.20
   H+ + meso-2,6-Diaminopimelate <-> CO2 + L-Lysine  (cytosol)
   Genes: 47715_._174_._peg_._2176

6. UDP-N-acetylmuramoyl-L-alanyl-D-glutamate:(L)-meso-2,6-diaminoheptanedioate gamma-ligase (ADP-forming) (rxn02011_c), EC 6.3.2.13
   ATP + meso-2,6-Diaminopimelate + UDP-N-acetylmuramoyl-L-alanyl-D-glutamate -> ADP + Phosphate + H+ + UDP-N-acetylmuramoyl-L-alanyl-D-gamma-glutamyl-meso-2-6-diaminopimelate  (cytosol)

7. UDP-N-acetylmuramoyl-L-alanyl-D-glutamyl-meso-2,6-diaminoheptanedioate:D-alanyl-D-alanine ligase(ADP-forming) (rxn03164_c), EC 6.3.2.10, 6.3.2.15
   ATP + Ala-Ala + UDP-N-acetylmuramoyl-L-alanyl-D-gamma-glutamyl-meso-2-6-diaminopimelate -> ADP + Phosphate + H+ + UDP-N-acetylmuramoyl-L-alanyl-D-glutamyl-6-carboxy-L-lysyl-D-alanyl- D-alanine  (cytosol)

8. rxn03012 (rxn03012_c), EC 3.5.99.-
   L-2-Amino-6-oxopimelate -> H2O + H+ + tetrahydrodipicolinate  (cytosol)